One subsystem of CC (cumbof/muODE), a genome-scale metabolic model of an organism or community that the file does not name: 7 reactions.

- Fumarate + Menaquinol 8 -> Succinate + Menaquinone 8 in the cytosol. fumarate reductase (EC 1.3.5.1), no gene assigned.
- Succinate + Ubiquinone-8 -> Fumarate + Ubiquinol-8 in the cytosol. fumarate reductase complex (i.e. FRD, involved in anaerobic respiration, repressed in aerobic respiration) (EC 1.3.5.1), no gene assigned.
- Fumarate + 2-Demethylmenaquinol 8 -> Succinate + 2-Demethylmenaquinone 8 in the cytosol. fumarate reductase (EC 1.3.5.1), no gene assigned.
- Succinate + Ubiquinone-6 -> Fumarate + Ubiquinol-6 in the cytosol. Succinic dehydrogenase (EC 1.3.5.1), no gene assigned.
- Fumarate + Menaquinol6 -> Succinate + Menaquinone6 in the cytosol. fumarate reductase (EC 1.3.5.1), no gene assigned.
- Fumarate [cytosol] + mql7 [extracellular space] <-> Succinate [cytosol] + Menaquinone 7 [extracellular space]. succinate dehydrogenase (menaquinol 7:0 proton) (EC 1.3.5.1), no gene assigned.
- Fumarate [cytosol] + methymenaquinol 7 [extracellular space] -> Succinate [cytosol] + methylmenaquinone 7 [extracellular space]. succinate dehydrogenase (methylmenaquinol 7: 0proton) (EC 1.3.5.1), no gene assigned.

Subsystem: NADH to fumarate electron transfer